sucrose degradation IV (sucrose phosphorylase) in an organism or community that the file does not name
Subsystem of GCA_000026225.1 (dienerlab/2026_strain_course), a genome-scale metabolic model of an organism or community that the file does not name. It holds 12 reactions and 6 genes.

- ATP + D-Fructose => H+ + ADP + D-fructose-6-phosphate in the cytosol. ATP:D-fructose 6-phosphotransferase (EC 2.7.1.1, 2.7.1.2), encoded by CU928158_2_718.
- D-glucose-6-phosphate <=> D-fructose-6-phosphate in the cytosol. D-glucose-6-phosphate aldose-ketose-isomerase (EC 5.3.1.9), encoded by CU928158_2_3888.
- beta-D-Glucose 6-phosphate <=> D-fructose-6-phosphate in the cytosol. beta-D-Glucose 6-phosphate ketol-isomerase (EC 5.3.1.9), encoded by CU928158_2_3888.
- Glucose-1-phosphate <=> D-glucose-6-phosphate in the cytosol. alpha-D-Glucose 1-phosphate 1,6-phosphomutase (EC 5.4.2.2), encoded by CU928158_2_2005 or CU928158_2_2024 or CU928158_2_2298.
- D-glucose-6-phosphate <=> beta-D-Glucose 6-phosphate in the cytosol. alpha-D-Glucose 6-phosphate ketol-isomerase (EC 5.3.1.9), encoded by CU928158_2_3888.
- Glucose-1-phosphate <=> beta-D-Glucose 6-phosphate in the cytosol. alpha-D-glucose 1,6-phosphomutase (EC 5.4.2.2), encoded by CU928158_2_2005 or CU928158_2_2024 or CU928158_2_2298.
- Ribose 1-phosphate <=> ribose-5-phosphate in the cytosol. D-Ribose 1,5-phosphomutase (EC 5.4.2.2), encoded by CU928158_2_2005 or CU928158_2_2024 or CU928158_2_2298 or CU928158_2_4241.
- alpha-D-Hexose 1-phosphate <=> alpha-D-Hexose 6-phosphate in the cytosol. alpha-D-Hexose 1-phosphate 1,6-phosphomutase (EC 5.4.2.2), encoded by CU928158_2_2005 or CU928158_2_2024 or CU928158_2_2298.
- ATP + D-Fructose => H+ + ADP + 6-O-phosphonato-beta-D-fructofuranose in the cytosol. ATP:D-fructose 6-phosphotransferase (EC 2.7.1.1, 2.7.1.2), encoded by CU928158_2_718.
- 6-O-phosphonato-alpha-D-glucopyranose <=> 6-O-phosphonato-beta-D-fructofuranose in the cytosol. alpha-D-Glucose 6-phosphate ketol-isomerase (EC 5.3.1.9), encoded by CU928158_2_3888.
- Ribose 1-phosphate <=> alpha-D-Ribose 5-phosphate in the cytosol. D-Ribose 1,5-phosphomutase (EC 5.4.2.2), encoded by CU928158_2_2005 or CU928158_2_2024 or CU928158_2_2298 or CU928158_2_4241.
- ATP + FRUCTOSE => H+ + ADP + 6-O-phosphonato-beta-D-fructofuranose in the cytosol. ATP:D-fructose 6-phosphotransferase (EC 2.7.1.1, 2.7.1.2), encoded by CU928158_2_718.